Cardiolipin Biosynthesis CL(14:1(11Z)/14:1(11Z)/20:0/22:1(11Z)) (SMP0008627, PW009485)

Organism: Saccharomyces cerevisiae
Category: Metabolic

Description:
The biosynthesis of cardiolipin (CL) begins in the endoplasmic reticulum. Glycerone phosphate interacts with an NADPH resulting in the release of NADP and glycerol 3-phosphate. Glycerol 3-phosphate reacts with glycerol-3-phosphate O-acyltransferase resulting in the release of 1-acyl-sn-glycerol 3-phosphate (lysophosphatidic acid or LysoPA). The resulting compound reacts with an acyl-CoA via lysophosphatidate acyltransferase, resulting in the release of a phosphatidic acid (PA or 1,2-diacyl-sn-glycerol 3-phosphate). Phosphatidic acid is transported to the mitochondrial outer membrane. Once in, it gets transported into the mitochondrial inner membrane. The phosphatidic acid reacts with cytidine triphosphate through a phosphatidate cytidyltransferase resulting in the release of a CDP-diacylglycerol (CDP-DG). The resulting compound reacts with a glycerol 3-phosphate through a CDP-diacylglycerol-glycerol-3-phosphate 3-phosphatidyltransferase resulting in the release of cytidine monophosphate and phosphatidylglycerophosphate (PGP). PGP reacts with phosphatidylglycerophosphatase GEP4 resulting in the release of phosphatidylglycerol (PG). PG reacts with a CDP-DG through a cardiolipin synthase resulting in the release of CL and cytidine monophosphate. Cardiolipin remodelling begins with the removal of an acyl chain to form 1-monolysocardiolipin (1-MLCL) via the lipase Cld1p. This is followed by the enzyme Taz1p transferring an acyl chain from a phospholipid (e.g. phosphatidylcholine) to reform cardiolipin.

Reactions:
1. Hydrogen Ion + Glycerone phosphate + NADPH => NADP + Glycerol 3-phosphate
2. (2E)-Hexadecenoyl-CoA + Glycerol 3-phosphate => Coenzyme A + 1-palmitoylglycerol 3-phosphate; catalyst: Glycerol-3-phosphate O-acyltransferase (GPT2, SCT1)
3. Palmityl-CoA + 1-palmitoylglycerol 3-phosphate => Coenzyme A + PA(14:1(11Z)/14:1(11Z)); catalyst: oleoyl-CoA: lysophosphatidate acyltransferase (LOA1, ALE1, TGL4, SLC1, TGL5)
4. Transport: PA(14:1(11Z)/14:1(11Z)) [Mitochondrial Outer Membrane] => PA(14:1(11Z)/14:1(11Z)) [Inner Membrane]; transporter: Ups1/Mdm35p heterodimer (UPS1, MDM35)
5. Transport: PA(14:1(11Z)/14:1(11Z)) [Endoplasmic Reticulum] => PA(14:1(11Z)/14:1(11Z)) [Mitochondrial Outer Membrane]; transporter: ERMES COMPLEX (MMM1, MDM12, MDM10, MDM34)
6. Cytidine triphosphate + PA(14:1(11Z)/14:1(11Z)) + Hydrogen Ion => Pyrophosphate + CDP-DG(14:1(11Z)/14:1(11Z)); catalyst: Phosphatidate cytidylyltransferase (CDS1, TAM41); EC 2.7.7.41
7. CDP-DG(14:1(11Z)/14:1(11Z)) + Glycerol 3-phosphate => Cytidine monophosphate + PGP(16:0/16:0) + Hydrogen Ion; catalyst: CDP-diacylglycerol--glycerol-3-phosphate 3-phosphatidyltransferase (PGS1); EC 2.7.8.5
8. Water + PGP(16:0/16:0) => PG(16:0/16:0) + Phosphate; catalyst: Phosphatidylglycerophosphatase GEP4, mitochondrial (GEP4); EC 3.1.3.27
9. PG(16:0/16:0) + CDP-DG(16:0/16:0) => Cytidine monophosphate + CL(14:1(11Z)/14:1(11Z)/20:0/22:1(11Z)) + Hydrogen Ion; catalyst: Cardiolipin synthase (CMP-forming) (CRD1); EC 2.7.8.41
10. CL(14:1(11Z)/14:1(11Z)/20:0/22:1(11Z)) => CL(14:1(11Z)/14:1(11Z)/20:0/22:1(11Z)) (the change is not specified)
11. CL(14:1(11Z)/14:1(11Z)/20:0/22:1(11Z)) => 1-MLCL(0:0/16:0/16:0/16:0); catalyst: lipase Cldp1 (CENPK1137D_3078)
12. 1-MLCL(0:0/16:0/16:0/16:0) => 2-MLCL(16:0/16:0/16:0/0:0)
13. 2-MLCL(16:0/16:0/16:0/0:0) => 2-MLCL(16:0/16:0/16:0/0:0) (the change is not specified)
14. 2-MLCL(16:0/16:0/16:0/0:0) => CL(14:1(11Z)/14:1(11Z)/20:0/22:1(11Z)); catalyst: transacylase Taz1p (CENPK1137D_1833)

Proteins:
Glycerol-3-phosphate O-acyltransferase 2 (GPT2, P36148); Glycerol-3-phosphate O-acyltransferase 1 (SCT1, P32784); acyl-CoA:lyso-phospholipid acyltransferase (ALE1, Q08548); Probable 1-acyl-sn-glycerol-3-phosphate acyltransferase (SLC1, P33333); Lipase 4 (TGL4, P36165); Lysophosphatidic acid:oleoyl-CoA acyltransferase 1 (LOA1, Q06508); Lipase 5 (TGL5, Q12043); CDP-diacylglycerol--glycerol-3-phosphate 3-phosphatidyltransferase (PGS1, P25578); Phosphatidate cytidylyltransferase, mitochondrial (TAM41, P53230); Phosphatidylglycerophosphatase GEP4, mitochondrial (GEP4, P38812); Protein UPS1, mitochondrial (UPS1, Q05776); Mitochondrial distribution and morphology protein 34 (MDM34, P53083); Phosphatidate cytidylyltransferase (CDS1, P38221); Mitochondrial distribution and morphology protein 35 (MDM35, O60200); Maintenance of mitochondrial morphology protein 1 (MMM1, P41800); Mitochondrial distribution and morphology protein 10 (MDM10, P18409); Mitochondrial distribution and morphology protein 12 (MDM12, Q92328); Cardiolipin synthase (CMP-forming) (CRD1, Q07560); lipase Cldp1 (CENPK1137D_3078, N1P9W4); transacylase Taz1p (CENPK1137D_1833, N1NWI7)

Metabolites:
(2E)-Hexadecenoyl-CoA; 1-MLCL(0:0/16:0/16:0/16:0); 1-palmitoylglycerol 3-phosphate; 2-MLCL(16:0/16:0/16:0/0:0); CDP-DG(14:1(11Z)/14:1(11Z)); CDP-DG(16:0/16:0); CL(14:1(11Z)/14:1(11Z)/20:0/22:1(11Z)); Coenzyme A; Cytidine monophosphate; Cytidine triphosphate; Glycerol 3-phosphate; Glycerone phosphate; Hydrogen Ion; NADP; NADPH; PA(14:1(11Z)/14:1(11Z)); PG(16:0/16:0); PGP(16:0/16:0); Palmityl-CoA; Phosphate; Pyrophosphate; Water